One subsystem of AGORA2 Salmonella enterica subsp enterica serovar Agona str 52 F 08, a genome-scale metabolic model of Salmonella enterica subsp enterica serovar Agona str 52 F 08, version 2.01: 3 reactions and 3 genes.

reaction | equation | compartment | EC | gene rule | PMID
Octopamine hydro-lyase (deaminating) | p-Hydroxyphenylethanolamine ⇌ (4-hydroxyphenyl)acetaldehyde + Ammonium | cytosol | - | SA52_RS27205 or WP_001530644.1 | -
NADH:trimethylamine-N-oxide oxidoreductase, irreversible | Flavin adenine dinucleotide oxidized + Water + trimethylamine → Flavin adenine dinucleotide reduced + proton + Trimethylamine N-oxide | cytosol | - | SA52_RS24555 | -
NADH:trimethylamine-N-oxide oxidorductase, irreversible | 2 proton + Nicotinamide adenine dinucleotide - reduced + Trimethylamine N-oxide → Water + Nicotinamide adenine dinucleotide + trimethylamine | cytosol | - | SA52_RS24555 | -

Genes: SA52_RS24555, SA52_RS27205, WP_001530644.1

Subsystem: Primary amine metabolism